One subsystem of blankName (saracardoso/Metabolic_Models), a genome-scale metabolic model of Homo sapiens: 65 reactions and 53 genes.

1. MAR03809, EC 2.1.3.3
   citrulline + H+ + Pi → carbamoyl-phosphate + ornithine  (mitochondria)
   Genes: OTC
   Evidence: PMID 12788037, 893420 Closed in the default model.

2. MAR03807, EC 2.6.1.13
   AKG + ornithine ⇌ glutamate + L-glutamate 5-semialdehyde  (mitochondria)
   Genes: OAT
   Evidence: PMID 11465067, 3816496, 6819292

3. MAR03806, EC 1.5.1.12
   glutamate + 2 H+ + NADH ⇌ H2O + L-glutamate 5-semialdehyde + NAD+  (mitochondria)
   Genes: ALDH4A1
   Evidence: PMID 1286669, 2211729

4. MAR03895, EC 2.7.2.11
   ATP + glutamate → ADP + glutamyl-5-phosphate  (mitochondria)
   Genes: ALDH18A1
   Evidence: PMID 10736367, 8761662 Closed in the default model.

5. MAR03897, EC 1.2.1.41
   glutamyl-5-phosphate + H+ + NADPH → L-glutamate 5-semialdehyde + NADP+ + Pi  (mitochondria)
   Genes: ALDH18A1
   Evidence: PMID 10736367, 8761662 Closed in the default model.

6. MAR08416
   acetyl-CoA + glutamate → CoA + H+ + N-acetyl-L-glutamate  (mitochondria)
   Genes: NAGS Closed in the default model.

7. MAR03816, EC 3.5.3.1
   arginine + H2O → ornithine + urea  (cytosol)
   Genes: ARG2 or ARG1
   Evidence: PMID 12055339, 3583682, 743206, 9144563

8. MAR04212, EC 4.1.1.17
   H+ + ornithine → CO2 + putrescine  (cytosol)
   Genes: ODC1
   Evidence: PMID 10623504, 15670771, 6853503, 8608396

9. MAR04075, EC 2.5.1.16
   putrescine + S-adenosylmethioninamine → 5-methylthioadenosine + H+ + spermidine  (cytosol)
   Genes: SRM
   Evidence: PMID 2730590, 3109311

10. MAR05384, EC 2.4.2.28
   5-methylthioadenosine + Pi → adenine + methylthioribose-1p  (cytosol)
   Genes: MTAP
   Evidence: PMID 1903946, 415762, 5378381, 7732755

11. MAR04077, EC 2.5.1.16, 2.5.1.22
   S-adenosylmethioninamine + spermidine → 5-methylthioadenosine + H+ + spermine  (cytosol)
   Genes: SMS or SRM
   Evidence: PMID 2730590, 3109311

12. MAR06938, EC 2.3.1.57
   CoA + H+ + N1-acetylspermidine ⇌ acetyl-CoA + spermidine  (cytosol)
   Genes: SAT1 or SAT2
   Evidence: PMID 10978316

13. MAR06940
   CoA + H+ + N8-acetylspermidine ⇌ acetyl-CoA + spermidine  (cytosol)

14. MAR08603, EC 2.3.1.57
   acetyl-CoA + putrescine → CoA + H+ + N-acetylputrescine  (cytosol)
   Genes: SAT1 or SAT2

15. MAR08604, EC 1.4.3.4
   H2O + N-acetylputrescine + O2 → H+ + H2O2 + N4-acetylaminobutanal + NH3  (cytosol)
   Genes: AOC1 or MAOB or AOC3 or AOC2 or MAOA

16. MAR08605, EC 1.2.1.3
   H2O + N4-acetylaminobutanal + NAD+ → 4-acetamidobutanoate + 2 H+ + NADH  (cytosol)
   Genes: ALDH3A2 or ALDH2 or ALDH1B1 or ALDH9A1 or ALDH7A1

17. MAR06965, EC 2.5.1.46
   dehydrospermidine + H+ + NADH ⇌ NAD+ + spermidine  (cytosol)
   Genes: DHPS
   Evidence: PMID 9188485, 9188485, 9188485, 9188485

18. MAR08606, EC 1.4.3.22
   H2O + O2 + putrescine → 4-aminobutanal + H+ + H2O2 + NH3  (cytosol)
   Genes: AOC1 or AOC2 Closed in the default model.

19. MAR08425, EC 3.5.1.14
   H2O + N-acetylornithine ⇌ acetate + ornithine  (cytosol)
   Genes: ABHD14A-ACY1 or ACY1

20. MAR03832, EC 3.5.3.6
   arginine + H2O → citrulline + H+ + NH3  (cytosol) Closed in the default model.

21. MAR03956, EC 4.2.1.1
   CO2 + H2O → H+ + HCO3-  (mitochondria)
   Genes: CA5B or CA5A

22. MAR04073, EC 4.1.1.50
   H+ + SAM → CO2 + S-adenosylmethioninamine  (cytosol)
   Genes: AMD1
   Evidence: PMID 1764068

23. MAR04190, EC 1.14.13.39
   arginine + H+ + NADPH + O2 → H2O + N-(omega)-hydroxyarginine + NADP+  (cytosol)
   Genes: NOS2 or NOS1 or NOS3
   Evidence: PMID 11125020, 7515853 Closed in the default model.

24. MAR03993, EC 1.14.13.39
   2 N-(omega)-hydroxyarginine + NADPH + 2 O2 → 2 citrulline + H+ + 2 H2O + NADP+ + 2 NO  (cytosol)
   Genes: NOS2 or NOS1 or NOS3 Closed in the default model.

25. MAR04191, EC 4.1.1.19
   arginine + H+ → agmatine + CO2  (mitochondria)
   Genes: AZIN2
   Evidence: PMID 10800966, 14738999 Closed in the default model.

26. MAR04424, EC 3.5.3.11
   agmatine + H2O → putrescine + urea  (mitochondria)
   Genes: AGMAT
   Evidence: PMID 11804860, 14648699 Closed in the default model.

27. MAR04422, EC 4.1.1.17
   H+ + ornithine → CO2 + putrescine  (extracellular)
   Genes: ODC1
   Evidence: PMID 10623504, 15670771, 6853503, 8608396

28. MAR04423, EC 1.4.3.10, 1.4.3.6
   H2O + O2 + putrescine → 4-aminobutanal + H+ + H2O2 + NH3  (extracellular)
   Genes: AOC1 or AOC3 or AOC2
   Evidence: PMID 12072962, 15795708, 17006978, 6403048 Closed in the default model.

29. MAR04583, EC 2.1.1.2
   creatine + H+ + SAH ⇌ guanidinoacetate + SAM  (cytosol)
   Genes: GAMT
   Evidence: PMID 11165387, 12969151, 13192118, 15465786, 8547310

30. MAR06932, EC 1.4.3.6, 1.4.3.21, 1.4.3.22
   H2O + O2 + spermine → H+ + H2O2 + NH3 + spermine monoaldehyde  (extracellular)
   Genes: AOC1 or AOC3 or AOC2
   Evidence: PMID 7040832, 10047787 Closed in the default model.

31. MAR06935, EC 1.4.3.6, 1.4.3.21, 1.4.3.22
   H2O + O2 + spermine monoaldehyde → H+ + H2O2 + NH3 + spermine dialdehyde  (extracellular)
   Genes: AOC1 or AOC3 or AOC2
   Evidence: PMID 10047787, 7040832 Closed in the default model.

32. MAR06942, EC 1.4.3.6, 1.4.3.21, 1.4.3.22
   H2O + O2 + spermidine → H+ + H2O2 + NH3 + spermidine monoaldehyde 1  (extracellular)
   Genes: AOC1 or AOC3 or AOC2
   Evidence: PMID 10047787, 7040832 Closed in the default model.

33. MAR06948, EC 1.4.3.6, 1.4.3.21, 1.4.3.22
   H2O + O2 + spermidine monoaldehyde 1 → H+ + H2O2 + NH3 + spermidine dialdehyde  (extracellular)
   Genes: AOC1 or AOC3 or AOC2
   Evidence: PMID 7040832, 10047787 Closed in the default model.

34. MAR06945, EC 1.4.3.6, 1.4.3.21, 1.4.3.22
   H2O + O2 + spermidine → H+ + H2O2 + NH3 + spermidine monoaldehyde 2  (extracellular)
   Genes: AOC1 or AOC3 or AOC2
   Evidence: PMID 7040832, 10047787 Closed in the default model.

35. MAR06951, EC 1.4.3.6, 1.4.3.21, 1.4.3.22
   H2O + O2 + spermidine monoaldehyde 2 → H+ + H2O2 + NH3 + spermidine dialdehyde  (extracellular)
   Genes: AOC1 or AOC3 or AOC2
   Evidence: PMID 10047787, 7040832 Closed in the default model.

36. MAR06966, EC 2.5.1.46
   1,3-diaminopropane + 1-pyrroline ⇌ dehydrospermidine  (cytosol)
   Genes: DHPS
   Evidence: PMID 9188485, 9188485, 9188485, 9188485

37. MAR08426, EC 3.5.3.1
   arginine + H2O → ornithine + urea  (mitochondria)
   Genes: ARG2 or ARG1

38. MAR08427, EC 2.7.3.2
   ADP + creatine-phosphate + H+ → ATP + creatine  (mitochondria)
   Genes: CKM or CKMT2 or CKB or CKMT1A or CKMT1B Closed in the default model.

39. MAR08431
   creatine-phosphate → creatinine + Pi  (cytosol)

40. MAR08432, EC 1.5.8.3
   FAD + sarcosine + THF → 5,10-methylene-THF + FADH2 + glycine  (mitochondria)
   Genes: SARDH

41. 2, 3-Diketo-5-Methylthio-1-Phosphopentane Degradation Reaction
   2,3-diketo-5-methylthiopentyl-1-phosphate + H2O + O2 → 4-methylthio-2-oxobutanoic acid + formate + 2 H+ + Pi  (cytosol)
   Evidence: PMID 2543672 Closed in the default model.

42. MAR08607
   4-methylthio-2-oxobutanoic acid + glutamine + 2 H+ → glutamate + methionine  (cytosol)

43. L-Arginine, NADPH:Oxygen Oxidoreductase (Nitric-Oxide-Forming), EC 1.14.13.39
   arginine + 2 NADPH + 2 O2 → citrulline + 2 H2O + 2 NADP+ + NO  (cytosol)
   Genes: NOS2 or NOS1 or NOS3
   Evidence: PMID 11125020, 7515853

44. MAR03819, EC 1.5.1.12
   1-pyrroline-5-carboxylate + H+ + H2O → L-glutamate 5-semialdehyde  (cytosol)
   Genes: ALDH4A1 Closed in the default model.

45. MAR03820, EC 1.5.1.12
   1-pyrroline-5-carboxylate + H+ + H2O → L-glutamate 5-semialdehyde  (mitochondria)
   Genes: ALDH4A1
   Evidence: PMID 1286669, 2211729, 8621661 Closed in the default model.

46. MAR03833, EC 1.5.1.2
   1-pyrroline-5-carboxylate + 2 H+ + NADPH → NADP+ + proline  (cytosol)
   Genes: PYCR3 or PYCR2 or PYCR1 or LEFTY1
   Evidence: PMID 12514185, 2722838, 3768405, 6250440 Closed in the default model.

47. MAR04776, EC 1.14.11.2
   AKG + O2 + proline → CO2 + succinate + trans-4-hydroxy-L-proline  (cytosol)
   Genes: P4HA2 or P4HA1 or P4HA3 Closed in the default model.

48. MAR04778, EC 1.5.1.2
   NAD+ + trans-4-hydroxy-L-proline → 2 H+ + L-1-pyrroline-3-hydroxy-5-carboxylate + NADH  (cytosol)
   Genes: PYCR3 or PYCR2 or PYCR1 or LEFTY1
   Evidence: PMID 12514185, 3768405, 6250440, 675382 Closed in the default model.

49. MAR04780, EC 1.5.1.2
   NADP+ + trans-4-hydroxy-L-proline → 2 H+ + L-1-pyrroline-3-hydroxy-5-carboxylate + NADPH  (cytosol)
   Genes: PYCR3 or PYCR2 or PYCR1 or LEFTY1
   Evidence: PMID 12514185, 3768405, 6250440, 675382 Closed in the default model.

50. MAR08610, EC 1.5.99.8
   FAD + proline → 1-pyrroline-5-carboxylate + FADH2 + H+  (cytosol)
   Genes: PRODH2 Closed in the default model.

51. MAR03835, EC 1.5.1.2
   1-pyrroline-5-carboxylate + 2 H+ + NADH → NAD+ + proline  (cytosol)
   Genes: PYCR3 or PYCR2 or PYCR1 or LEFTY1
   Evidence: PMID 12376638, 12514185, 16730026, 3768405, 6250440, 9003320 Closed in the default model.

52. MAR03837, EC 1.5.1.2
   1-pyrroline-5-carboxylate + 2 H+ + NADH → NAD+ + proline  (mitochondria)
   Genes: PYCR3 or PYCR2 or PYCR1 or LEFTY1 Closed in the default model.

53. MAR04777, EC 1.14.11.2
   AKG + O2 + proline → CO2 + succinate + trans-4-hydroxy-L-proline  (mitochondria)
   Genes: P4HA2 or P4HA1 or P4HA3 Closed in the default model.

54. MAR04779, EC 1.5.1.2
   NAD+ + trans-4-hydroxy-L-proline → 2 H+ + L-1-pyrroline-3-hydroxy-5-carboxylate + NADH  (mitochondria)
   Genes: PYCR3 or PYCR2 or PYCR1 or LEFTY1
   Evidence: PMID 12514185, 3768405, 6250440, 675382 Closed in the default model.

55. MAR04784, EC 1.5.1.12
   2 H2O + L-1-pyrroline-3-hydroxy-5-carboxylate + NAD+ → H+ + L-erythro-4-hydroxyglutamate + NADH  (mitochondria)
   Genes: ALDH4A1
   Evidence: PMID 1286669, 15535970, 2211729

56. MAR04786, EC 2.6.1.1, 2.6.1.23
   AKG + L-erythro-4-hydroxyglutamate → 4-hydroxy-2-oxoglutarate + glutamate  (mitochondria)
   Genes: GOT1 or GOT2

57. MAR04787, EC 4.1.3.16
   4-hydroxy-2-oxoglutarate → glyoxalate + pyruvate  (mitochondria)
   Genes: HOGA1

58. MAR08097, EC 1.5.1.12
   2 H+ + L-erythro-4-hydroxyglutamate + NADH → H2O + L-4-hydroxyglutamate semialdehyde + NAD+  (mitochondria)
   Genes: ALDH4A1 Closed in the default model.

59. MAR08098, EC 2.6.1.21
   L-erythro-4-hydroxyglutamate + OAA → 4-hydroxy-2-oxoglutarate + aspartate  (mitochondria)
   Genes: GOT2

60. MAR04785, EC 1.5.1.12
   2 H2O + L-1-pyrroline-3-hydroxy-5-carboxylate + NADP+ → H+ + L-erythro-4-hydroxyglutamate + NADPH  (mitochondria)
   Genes: ALDH4A1
   Evidence: PMID 1286669, 2211729 Closed in the default model.

61. MAR08096, EC 1.5.1.12
   H+ + H2O + L-1-pyrroline-3-hydroxy-5-carboxylate → L-4-hydroxyglutamate semialdehyde  (mitochondria)
   Genes: ALDH4A1 Closed in the default model.

62. MAR04781, EC 1.5.1.2
   NADP+ + trans-4-hydroxy-L-proline → 2 H+ + L-1-pyrroline-3-hydroxy-5-carboxylate + NADPH  (mitochondria)
   Genes: PYCR3 or PYCR2 or PYCR1 or LEFTY1
   Evidence: PMID 12514185, 3768405, 6250440, 675382

63. MAR08611, EC 1.5.99.8
   FAD + proline → 1-pyrroline-5-carboxylate + FADH2 + H+  (mitochondria)
   Genes: PRODH or PRODH2 Closed in the default model.

64. MAR03838, EC 1.5.99.8
   1-pyrroline-5-carboxylate + H+ + ubiquinol → proline + ubiquinone  (mitochondria)
   Genes: PRODH or PRODH2
   Evidence: PMID 18506409 Closed in the default model.

65. MAR08609, EC 1.5.1.2
   1-pyrroline-5-carboxylate + 2 H+ + NADPH → NADP+ + proline  (mitochondria)
   Genes: PYCR3 or PYCR2 or PYCR1 or LEFTY1 Closed in the default model.

Genes: ALDH4A1, OAT, OTC, ARG2, ARG1, PYCR3, PYCR2, PYCR1, LEFTY1, PRODH, PRODH2, ALDH18A1, CA5B, CA5A, NOS2, NOS1, NOS3, AMD1, SRM, SMS, AZIN2, ODC1, AOC1, AOC3, AOC2, AGMAT, GAMT, P4HA2, P4HA1, P4HA3, GOT1, GOT2, HOGA1, MTAP, SAT1, SAT2, DHPS, NAGS, ABHD14A-ACY1, ACY1, CKM, CKMT2, CKB, CKMT1A, CKMT1B, SARDH, MAOB, MAOA, ALDH3A2, ALDH2, ALDH1B1, ALDH9A1, ALDH7A1

Subsystem: Arginine and proline metabolism